AGORA2 Salmonella enterica subsp enterica serovar Typhimurium str STm8: Taurine and hypotaurine metabolism
Organism: Salmonella enterica subsp enterica serovar Typhimurium str STm8
3 reactions and 7 genes.

1. 3-Sulfoalanine Carboxy-Lyase, EC 4.1.1.15, 4.1.1.29
   L-cysteate(1-) + proton → Carbon dioxide + Taurine  (cytosol)
   Genes: WP_001278579.1 or WP_000978690.1
   Rhea 25224; KEGG R01682; MetaNetX MNXR101032

2. L-arginine:taurine amidinotransferase
   L-arginine + Taurine ⇌ Ornithine + Taurocyamine  (cytosol)
   Genes: B576_RS36515 or WP_000130175.1 or B576_RS44120 or B576_RS45250

3. Hypotaurine:NAD+ Oxidoreductase
   Water + Hypotaurine + Nicotinamide adenine dinucleotide ⇌ proton + Nicotinamide adenine dinucleotide - reduced + Taurine  (cytosol)
   Genes: WP_000160774.1
   MetaNetX MNXR105333